AGORA2 Escherichia coli PA3: Heme synthesis
Organism: Escherichia coli PA3
9 reactions and 8 genes.

1. Ferrochelatase, Cytosol
   Fe2+ + Protoporphyrin → 2 H+ + Protoheme  (cytosol)
   Genes: ECPA3_RS21960

2. Heme O synthase, EC 2.5.1.-
   Farnesyl diphosphate + H2O + Protoheme → Heme O + Diphosphate  (cytosol)
   Genes: ECPA3_RS22190

3. glutamate-1-semialdehyde aminotransferase, EC 5.4.3.8
   L-Glutamate 1-semialdehyde ⇌ 5-Amino-4-oxopentanoate  (cytosol)
   Genes: ECPA3_RS23735

4. Porphobilinogen Synthase, EC 4.2.1.24
   2 5-Amino-4-oxopentanoate → 2 H2O + H+ + Porphobilinogen  (cytosol)
   Genes: ECPA3_RS22470

5. Hydroxymethylbilane Synthase, EC 2.5.1.61, 4.3.1.8
   H2O + 4 Porphobilinogen → Hydroxymethylbilane + 4 Ammonium  (cytosol)
   Genes: ECPA3_RS03060

6. Uroporphyrinogen-Iii Synthase, EC 4.2.1.75
   Hydroxymethylbilane → H2O + Uroporphyrinogen III  (cytosol)
   Genes: ECPA3_RS03065

7. Uroporphyrinogen Decarboxylase (Uroporphyrinogen Iii), EC 4.1.1.37
   4 H+ + Uroporphyrinogen III → 4 CO2 + Coproporphyrinogen III  (cytosol)
   Genes: ECPA3_RS02110

8. Coproporphyrinogen Oxidase (O2 Required), EC 1.3.3.3
   Coproporphyrinogen III + 2 H+ + O2 → 2 CO2 + 2 H2O + Protoporphyrinogen IX  (cytosol)
   Genes: ECPA3_RS09760

9. uroporphyrinogen decarboxylase (uroporphyrinogen I), EC 4.1.1.37
   UroporphyrinogenI + 4 H+ → 4 CO2 + Coproporphyrinogen I  (cytosol)
   Genes: ECPA3_RS02110

Genes: ECPA3_RS09760, ECPA3_RS21960, ECPA3_RS23735, ECPA3_RS22190, ECPA3_RS03060, ECPA3_RS22470, ECPA3_RS03065, ECPA3_RS02110